Reactions with no subsystem in Latilactobacillus graminis DSM 20719 (part 2 of 2)
Subsystem of Lactobacillus graminis DSM 20719 (Tjmoutinho/Lactobacillus), a genome-scale metabolic model of Latilactobacillus graminis DSM 20719. It holds 228 reactions and 180 genes.

111. 11-methyl-trans-dodec-2-enoyl-ACP:NAD+ oxidoreductase (A-specific), EC 1.3.1.0
   NADH + H+ + 11-methyl-trans-dodec-2-enoyl-ACP -> NAD + 11-methyl-dodecanoyl-ACP  (cytosol)

112. 11-methyl-dodecanoyl-ACP:malonyl-[acyl-carrier-protein] C-acyltransferase (decarboxylating), EC 2.3.1.0
   Malonyl-acyl-carrierprotein- + 11-methyl-dodecanoyl-ACP -> CO2 + ACP + 13-methyl-3-oxo-tetra-decanoyl-ACP  (cytosol)

113. 13-methyl-3-oxo-tetra-decanoyl-ACP:NADP+ oxidoreductase, EC 1.1.1.0
   NADPH + H+ + 13-methyl-3-oxo-tetra-decanoyl-ACP -> NADP + 13-methyl-3-hydroxy-tetra-decanoyl-ACP  (cytosol)

114. 13-methyl-3-hydroxy-tetra-decanoyl-ACP hydro-lyase, EC 4.2.1.0
   13-methyl-3-hydroxy-tetra-decanoyl-ACP -> H2O + 13-methyl-trans-tetra-dec-2-enoyl-ACP  (cytosol)

115. 13-methyl-trans-tetra-dec-2-enoyl-ACP:NAD+ oxidoreductase (A-specific), EC 1.3.1.0
   NADH + H+ + 13-methyl-trans-tetra-dec-2-enoyl-ACP -> NAD + 13-methyl-tetra-decanoyl-ACP  (cytosol)

116. 13-methyl-tetra-decanoyl-ACP:malonyl-[acyl-carrier-protein] C-acyltransferase (decarboxylating), EC 2.3.1.0
   Malonyl-acyl-carrierprotein- + 13-methyl-tetra-decanoyl-ACP -> CO2 + ACP + 15-methyl-3-oxo-hexa-decanoyl-ACP  (cytosol)

117. 15-methyl-3-oxo-hexa-decanoyl-ACP:NADP+ oxidoreductase, EC 1.1.1.0
   NADPH + H+ + 15-methyl-3-oxo-hexa-decanoyl-ACP -> NADP + 15-methyl-3-hydroxy-hexa-decanoyl-ACP  (cytosol)

118. 15-methyl-3-hydroxy-hexa-decanoyl-ACP hydro-lyase, EC 4.2.1.0
   15-methyl-3-hydroxy-hexa-decanoyl-ACP -> H2O + 15-methyl-trans-hexa-dec-2-enoyl-ACP  (cytosol)

119. 15-methyl-trans-hexa-dec-2-enoyl-ACP:NAD+ oxidoreductase (A-specific), EC 1.3.1.0
   NADH + H+ + 15-methyl-trans-hexa-dec-2-enoyl-ACP -> NAD + 15-methyl-hexa-decanoyl-ACP  (cytosol)

120. 4-methyl-3-oxo-hexanoyl-ACP:NADP+ oxidoreductase, EC 1.1.1.0
   NADPH + H+ + 4-methyl-3-oxo-hexanoyl-ACP -> NADP + 4-methyl-3-hydroxy-hexanoyl-ACP  (cytosol)

121. 4-methyl-3-hydroxy-hexanoyl-ACP hydro-lyase, EC 4.2.1.0
   4-methyl-3-hydroxy-hexanoyl-ACP -> H2O + 4-methyl-trans-hex-2-enoyl-ACP  (cytosol)

122. 4-methyl-trans-hex-2-enoyl-ACP:NADP+ oxidoreductase (A-specific), EC 1.3.1.0
   NADPH + H+ + 4-methyl-trans-hex-2-enoyl-ACP -> NADP + 4-methyl-hexanoyl-ACP  (cytosol)

123. 4-methyl-hexanoyl-ACP:malonyl-[acyl-carrier-protein] C-acyltransferase (decarboxylating), EC 2.3.1.0
   Malonyl-acyl-carrierprotein- + 4-methyl-hexanoyl-ACP -> CO2 + ACP + 6-methyl-3-oxo-octanoyl-ACP  (cytosol)

124. 6-methyl-3-oxo-octanoyl-ACP:NADP+ oxidoreductase, EC 1.1.1.0
   NADPH + H+ + 6-methyl-3-oxo-octanoyl-ACP -> NADP + 6-methyl-3-hydroxy-octanoyl-ACP  (cytosol)

125. 6-methyl-3-hydroxy-octanoyl-ACP hydro-lyase, EC 4.2.1.0
   6-methyl-3-hydroxy-octanoyl-ACP -> H2O + 6-methyl-trans-oct-2-enoyl-ACP  (cytosol)

126. 6-methyl-trans-oct-2-enoyl-ACP:NAD+ oxidoreductase (A-specific), EC 1.3.1.0
   NADH + H+ + 6-methyl-trans-oct-2-enoyl-ACP -> NAD + 6-methyl-octanoyl-ACP  (cytosol)

127. 6-methyl-octanoyl-ACP:malonyl-[acyl-carrier-protein] C-acyltransferase (decarboxylating), EC 2.3.1.0
   Malonyl-acyl-carrierprotein- + 6-methyl-octanoyl-ACP -> CO2 + ACP + 8-methyl-3-oxo-decanoyl-ACP  (cytosol)

128. 8-methyl-3-oxo-decanoyl-ACP:NADP+ oxidoreductase, EC 1.1.1.0
   NADPH + H+ + 8-methyl-3-oxo-decanoyl-ACP -> NADP + 8-methyl-3-hydroxy-decanoyl-ACP  (cytosol)

129. 8-methyl-3-hydroxy-decanoyl-ACP hydro-lyase, EC 4.2.1.0
   8-methyl-3-hydroxy-decanoyl-ACP -> H2O + 8-methyl-trans-dec-2-enoyl-ACP  (cytosol)

130. 8-methyl-trans-dec-2-enoyl-ACP:NAD+ oxidoreductase (A-specific), EC 1.3.1.0
   NADH + H+ + 8-methyl-trans-dec-2-enoyl-ACP -> NAD + 8-methyl-decanoyl-ACP  (cytosol)

131. 8-methyl-decanoyl-ACP:malonyl-[acyl-carrier-protein] C-acyltransferase (decarboxylating), EC 2.3.1.0
   Malonyl-acyl-carrierprotein- + 8-methyl-decanoyl-ACP -> CO2 + ACP + 10-methyl-3-oxo-dodecanoyl-ACP  (cytosol)

132. 10-methyl-3-oxo-dodecanoyl-ACP:NADP+ oxidoreductase, EC 1.1.1.0
   NADPH + H+ + 10-methyl-3-oxo-dodecanoyl-ACP -> NADP + 10-methyl-3-hydroxy-dodecanoyl-ACP  (cytosol)

133. 10-methyl-3-hydroxy-dodecanoyl-ACP hydro-lyase, EC 4.2.1.0
   10-methyl-3-hydroxy-dodecanoyl-ACP -> H2O + 10-methyl-trans-dodec-2-enoyl-ACP  (cytosol)

134. 10-methyl-trans-dodec-2-enoyl-ACP:NAD+ oxidoreductase (A-specific), EC 1.3.1.0
   NADH + H+ + 10-methyl-trans-dodec-2-enoyl-ACP -> NAD + 10-methyl-dodecanoyl-ACP  (cytosol)

135. 10-methyl-dodecanoyl-ACP:malonyl-[acyl-carrier-protein] C-acyltransferase (decarboxylating), EC 2.3.1.0
   Malonyl-acyl-carrierprotein- + 10-methyl-dodecanoyl-ACP -> CO2 + ACP + 12-methyl-3-oxo-tetra-decanoyl-ACP  (cytosol)

136. 12-methyl-3-oxo-tetra-decanoyl-ACP:NADP+ oxidoreductase, EC 1.1.1.0
   NADPH + H+ + 12-methyl-3-oxo-tetra-decanoyl-ACP -> NADP + 12-methyl-3-hydroxy-tetra-decanoyl-ACP  (cytosol)

137. 12-methyl-3-hydroxy-tetra-decanoyl-ACP hydro-lyase, EC 4.2.1.0
   12-methyl-3-hydroxy-tetra-decanoyl-ACP -> H2O + 12-methyl-trans-tetra-dec-2-enoyl-ACP  (cytosol)

138. 12-methyl-trans-tetra-dec-2-enoyl-ACP:NAD+ oxidoreductase (A-specific), EC 1.3.1.0
   NADH + H+ + 12-methyl-trans-tetra-dec-2-enoyl-ACP -> NAD + 12-methyl-tetra-decanoyl-ACP  (cytosol)

139. 12-methyl-tetra-decanoyl-ACP:malonyl-[acyl-carrier-protein] C-acyltransferase (decarboxylating), EC 2.3.1.0
   Malonyl-acyl-carrierprotein- + 12-methyl-tetra-decanoyl-ACP -> CO2 + ACP + 14-methyl-3-oxo-hexa-decanoyl-ACP  (cytosol)

140. 14-methyl-3-oxo-hexa-decanoyl-ACP:NADP+ oxidoreductase, EC 1.1.1.0
   NADPH + H+ + 14-methyl-3-oxo-hexa-decanoyl-ACP -> NADP + 14-methyl-3-hydroxy-hexa-decanoyl-ACP  (cytosol)

141. 14-methyl-3-hydroxy-hexa-decanoyl-ACP hydro-lyase, EC 4.2.1.0
   14-methyl-3-hydroxy-hexa-decanoyl-ACP -> H2O + 14-methyl-trans-hexa-dec-2-enoyl-ACP  (cytosol)

142. 14-methyl-trans-hexa-dec-2-enoyl-ACP:NAD+ oxidoreductase (A-specific), EC 1.3.1.0
   NADH + H+ + 14-methyl-trans-hexa-dec-2-enoyl-ACP -> NAD + 14-methyl-hexa-decanoyl-ACP  (cytosol)

143. DNA replication
   -> DNA replication  (cytosol)
   Genes: 1423752_._3_._peg_._1155 and 1423752_._3_._peg_._1156 and 1423752_._3_._peg_._1166 and 1423752_._3_._peg_._1271 and 1423752_._3_._peg_._1291 and 1423752_._3_._peg_._1368 and 1423752_._3_._peg_._1378 and 1423752_._3_._peg_._1379 and 1423752_._3_._peg_._1387 and 1423752_._3_._peg_._1420 and 1423752_._3_._peg_._1590 and 1423752_._3_._peg_._1721 and 1423752_._3_._peg_._262 and 1423752_._3_._peg_._268 and 1423752_._3_._peg_._811 and 1423752_._3_._peg_._813 and 1423752_._3_._peg_._814 and 1423752_._3_._peg_._817 and 1423752_._3_._peg_._818

144. ATP:D-ribose-5-phosphate 1-phosphotransferase, EC 2.7.1.18
   ATP + H+ + ribose-5-phosphate <-> ADP + Ribose 1,5-bisphosphate  (cytosol)
   Genes: 1423752_._3_._peg_._1030

145. isohexadecanoyl-phosphatidate cytidylyltransferase, EC 2.7.7.41
   CTP + 1,2-diisohexadecanoyl-sn-glycerol 3-phosphate <-> PPi + H+ + CDP-1,2-diisohexadecanoylglycerol  (cytosol)
   Genes: 1423752_._3_._peg_._1122

146. rxn03463, EC 2.4.99.8
   CMP-N-acetylneuraminate + GT1a <-> CMP + H+ + GQ1  (cytosol)
   Genes: 1423752_._3_._peg_._1262

147. Acylneuraminyl hydrolase, EC 3.2.1.18
   Neu5Ac + GT1b <-> H2O + GQ1  (cytosol)
   Genes: 1423752_._3_._peg_._1059

148. ATP:nucleoside-phosphate phosphotransferase, EC 2.7.4.4
   ATP + Nucleoside phosphate <-> ADP + NDP  (cytosol)
   Genes: 1423752_._3_._peg_._1268

149. CDP-diacylglycerol synthetase (n-C14:1), EC 2.7.7.41
   CTP + 1,2-ditetradec-7-enoyl-sn-glycerol 3-phosphate <-> PPi + H+ + CDP-1,2-ditetradec-7-enoylglycerol  (cytosol)
   Genes: 1423752_._3_._peg_._1122

150. galactosyltransferase I (LPS core synthesis)
   UDP-glucose + glucosyl-inner core oligosaccharide lipid A <-> UDP + galactosyl-glucosyl-inner core oligosaccharide lipid A  (cytosol)
   Genes: 1423752_._3_._peg_._1630

151. quinone reductase, EC 1.6.5.2, 1.6.5.3
   NADH + H+ + 2-Demethylmenaquinone 8 -> NAD + 2-Demethylmenaquinol 8  (cytosol)
   Genes: 1423752_._3_._peg_._302

152. ATP:sedoheptulose 1-phosphotransferase, EC 2.7.1.3
   ATP + Volemulose <-> ADP + Sedoheptulose 1-phosphate  (cytosol)
   Genes: 1423752_._3_._peg_._365

153. reduced-riboflavin:NAD+ oxidoreductase, EC 1.5.1.30, 1.5.1.41
   NADH + 2 H+ + Riboflavin <-> NAD + Reduced riboflavin  (cytosol)
   Genes: 1423752_._3_._peg_._1259

154. 2-Acetolactate carboxy-lyase, EC 4.1.1.5
   H+ + ALCTT -> CO2 + ACTN  (cytosol)
   Genes: 1423752_._3_._peg_._1159

155. NAD kinase (dTTP), EC 2.7.1.23
   NAD + TTP <-> NADP + H+ + dTDP  (cytosol)
   Genes: 1423752_._3_._peg_._1688

156. methionyl aminopeptidase
   H2O + gly-pro-L -> Glycine + L-Proline  (cytosol)
   Genes: 1423752_._3_._peg_._1623

157. isotetradecanoyl-phosphatidate cytidylyltransferase, EC 2.7.7.41
   CTP + 1,2-diisotetradecanoyl-sn-glycerol 3-phosphate <-> PPi + H+ + CDP-1,2-diisotetradecanoylglycerol  (cytosol)
   Genes: 1423752_._3_._peg_._1122

158. lactate oxidation, EC 1.1.2.3
   L-Lactate + Ubiquinone-8 -> Pyruvate + Ubiquinol-8  (cytosol)
   Genes: 1423752_._3_._peg_._187

159. 2-Acetolactate pyruvate-lyase (carboxylating), EC 2.2.1.6
   TPP + ALCTT <-> Pyruvate + 2-Hydroxyethyl-ThPP  (cytosol)
   Genes: 1423752_._3_._peg_._1160

160. Biuret amidohydrolase, EC 3.5.1.84
   H2O + H+ + Biuret <-> CO2 + NH3 + Urea  (cytosol)
   Genes: 1423752_._3_._peg_._1439 or 1423752_._3_._peg_._1642

161. Undecaprenyl-diphospho-N-acetylmuramoyl-(N-acetylglucosamine)-, EC 6.3.1.2
   ATP + NH3 + Undecaprenyl-diphospho-N-acetylmuramoyl-(N-acetylglucosamine)-L-alanyl-D-glutamyl-L-lysyl-D-alanyl-D-alanine -> ADP + Phosphate + H+ + Undecaprenyl-diphospho-N-acetylmuramoyl-(N-acetylglucosamine)-L-alanyl-D-glutaminyl-L-lysyl-D-alanyl-D-alanine  (cytosol)
   Genes: 1423752_._3_._peg_._1795

162. guanylate kinase (GMP:dATP)
   H+ + dATP + GMP <-> GDP + dADP  (cytosol)
   Genes: 1423752_._3_._peg_._1268

163. rxn03282, EC 1.1.1.1
   NAD + 5beta-Cholestane-3alpha,7alpha,26-triol <-> NADH + H+ + 3alpha,7alpha-Dihydroxy-5beta-cholestan-26-al  (cytosol)
   Genes: 1423752_._3_._peg_._564 or 1423752_._3_._peg_._669 or 1423752_._3_._peg_._872

164. RNA transcription
   -> RNA transcription  (cytosol)
   Genes: 1423752_._3_._peg_._1104 and 1423752_._3_._peg_._1290 and 1423752_._3_._peg_._443 and 1423752_._3_._peg_._476 and 1423752_._3_._peg_._477 and 1423752_._3_._peg_._748 and 1423752_._3_._peg_._749 and 1423752_._3_._peg_._820 and 1423752_._3_._peg_._904

165. CDP-diacylglycerol synthetase (n-C12:0), EC 2.7.7.41
   CTP + 1,2-didodecanoyl-sn-glycerol 3-phosphate <-> PPi + H+ + CDP-1,2-didodecanoylglycerol  (cytosol)
   Genes: 1423752_._3_._peg_._1122

166. aminopeptidase, EC 3.4.13.18
   H2O + Ala-Leu -> L-Alanine + L-Leucine  (cytosol)
   Genes: 1423752_._3_._peg_._1623

167. Secondary_alcohol:NAD+ oxidoreductase, EC 1.1.1.1
   NAD + Secondary alcohol <-> NADH + H+ + Ketone  (cytosol)
   Genes: 1423752_._3_._peg_._564 or 1423752_._3_._peg_._669 or 1423752_._3_._peg_._872

168. Protein biosynthesis
   -> Protein biosynthesis  (cytosol)
   Genes: (1423752_._3_._peg_._1236 or 1423752_._3_._peg_._1745) and (1423752_._3_._peg_._1783 or 1423752_._3_._peg_._284) and 1423752_._3_._peg_._1128 and 1423752_._3_._peg_._1253 and 1423752_._3_._peg_._1255 and 1423752_._3_._peg_._1272 and 1423752_._3_._peg_._1279 and 1423752_._3_._peg_._1307 and 1423752_._3_._peg_._1311 and 1423752_._3_._peg_._1343 and 1423752_._3_._peg_._1392 and 1423752_._3_._peg_._1418 and 1423752_._3_._peg_._1419 and 1423752_._3_._peg_._1479 and 1423752_._3_._peg_._1599 and 1423752_._3_._peg_._1600 and 1423752_._3_._peg_._1695 and 1423752_._3_._peg_._1704 and 1423752_._3_._peg_._1722 and 1423752_._3_._peg_._1724 and 1423752_._3_._peg_._1725 and 1423752_._3_._peg_._1744 and 1423752_._3_._peg_._175 and 1423752_._3_._peg_._180 and 1423752_._3_._peg_._211 and 1423752_._3_._peg_._238 and 1423752_._3_._peg_._249 and 1423752_._3_._peg_._275 and 1423752_._3_._peg_._279 and 1423752_._3_._peg_._435 and 1423752_._3_._peg_._436 and 1423752_._3_._peg_._442 and 1423752_._3_._peg_._444 and 1423752_._3_._peg_._445 and 1423752_._3_._peg_._446 and 1423752_._3_._peg_._450 and 1423752_._3_._peg_._451 and 1423752_._3_._peg_._452 and 1423752_._3_._peg_._453 and 1423752_._3_._peg_._454 and 1423752_._3_._peg_._455 and 1423752_._3_._peg_._456 and 1423752_._3_._peg_._457 and 1423752_._3_._peg_._458 and 1423752_._3_._peg_._459 and 1423752_._3_._peg_._460 and 1423752_._3_._peg_._461 and 1423752_._3_._peg_._462 and 1423752_._3_._peg_._463 and 1423752_._3_._peg_._464 and 1423752_._3_._peg_._465 and 1423752_._3_._peg_._466 and 1423752_._3_._peg_._467 and 1423752_._3_._peg_._468 and 1423752_._3_._peg_._469 and 1423752_._3_._peg_._473 and 1423752_._3_._peg_._474 and 1423752_._3_._peg_._488 and 1423752_._3_._peg_._505 and 1423752_._3_._peg_._512 and 1423752_._3_._peg_._539 and 1423752_._3_._peg_._571 and 1423752_._3_._peg_._647 and 1423752_._3_._peg_._808 and 1423752_._3_._peg_._810 and 1423752_._3_._peg_._812 and 1423752_._3_._peg_._819 and 1423752_._3_._peg_._882 and 1423752_._3_._peg_._907 and 1423752_._3_._peg_._908 and 1423752_._3_._peg_._915 and 1423752_._3_._peg_._922 and 1423752_._3_._peg_._936 and 1423752_._3_._peg_._940

169. CDP-diacylglycerol synthetase (n-C16:1), EC 2.7.7.41
   CTP + 1,2-dihexadec-9-enoyl-sn-glycerol 3-phosphate <-> PPi + H+ + CDP-1,2-dihexadec-9-enoylglycerol  (cytosol)
   Genes: 1423752_._3_._peg_._1122

170. rxn06752, EC 3.2.1.18
   H2O + GM2 <-> Neu5Ac + GA2  (cytosol)
   Genes: 1423752_._3_._peg_._1059

171. rxn06394, EC 3.2.1.18
   Neu5Ac + LacCer <-> H2O + GM3  (cytosol)
   Genes: 1423752_._3_._peg_._1059

172. rxn03467, EC 3.2.1.18
   H2O + GT1b <-> Neu5Ac + GD1b  (cytosol)
   Genes: 1423752_._3_._peg_._1059

173. rxn06760, EC 3.2.1.18
   Neu5Ac + GM1 <-> H2O + GD1a  (cytosol)
   Genes: 1423752_._3_._peg_._1059

174. rxn03185, EC 2.4.99.8
   CMP-N-acetylneuraminate + GD1a <-> CMP + H+ + GT1b  (cytosol)
   Genes: 1423752_._3_._peg_._1262

175. rxn06759, EC 2.4.99.8
   CMP-N-acetylneuraminate + GM1 <-> CMP + H+ + GD1b  (cytosol)
   Genes: 1423752_._3_._peg_._1262

176. anteisopentadecanoyl-phosphatidate cytidylyltransferase, EC 2.7.7.41
   CTP + 1,2-dianteisopentadecanoyl-sn-glycerol 3-phosphate <-> PPi + H+ + CDP-1,2-dianteisopentadecanoylglycerol  (cytosol)
   Genes: 1423752_._3_._peg_._1122

177. UDPglucosamine 4-epimerase, EC 5.1.3.16
   UDP-glucosamine <-> UDP-galactosamine  (cytosol)
   Genes: 1423752_._3_._peg_._1141 or 1423752_._3_._peg_._1357 or 1423752_._3_._peg_._4

178. Arbutin 6-phosphate glucohydrolase, EC 3.2.1.86
   H2O + Arbutin-6P <-> D-glucose-6-phosphate + Quinol  (cytosol)
   Genes: 1423752_._3_._peg_._1108 or 1423752_._3_._peg_._118 or 1423752_._3_._peg_._1611 or 1423752_._3_._peg_._254 or 1423752_._3_._peg_._304 or 1423752_._3_._peg_._307 or 1423752_._3_._peg_._382 or 1423752_._3_._peg_._432 or 1423752_._3_._peg_._640 or 1423752_._3_._peg_._644 or 1423752_._3_._peg_._726

179. D-glucose-6-phosphate aldose-ketose-isomerase, EC 5.3.1.9
   D-glucose-6-phosphate <-> D-fructose-6-phosphate  (cytosol)
   Genes: 1423752_._3_._peg_._1066

180. ITP:D-fructose-6-phosphate 1-phosphotransferase, EC 2.7.1.11
   ITP + D-fructose-6-phosphate <-> H+ + IDP + D-fructose-1,6-bisphosphate  (cytosol)
   Genes: 1423752_._3_._peg_._648

181. UTP:D-fructose-6-phosphate 1-phosphotransferase, EC 2.7.1.11
   UTP + D-fructose-6-phosphate <-> UDP + H+ + D-fructose-1,6-bisphosphate  (cytosol)
   Genes: 1423752_._3_._peg_._648

182. ADP:D-fructose-6-phosphate 1-phosphotransferase, EC 2.7.1.146
   ADP + D-fructose-6-phosphate <-> AMP + 2 H+ + D-fructose-1,6-bisphosphate  (cytosol)
   Genes: 1423752_._3_._peg_._90

183. CTP:D-fructose-6-phosphate 1-phosphotransferase, EC 2.7.1.11
   CTP + D-fructose-6-phosphate <-> H+ + CDP + D-fructose-1,6-bisphosphate  (cytosol)
   Genes: 1423752_._3_._peg_._648

184. ATP:D-fructose 6-phosphotransferase, EC 2.7.1.1, 2.7.1.4
   ATP + D-Fructose <-> ADP + H+ + D-fructose-6-phosphate  (cytosol)
   Genes: 1423752_._3_._peg_._616

185. D-mannose-6-phosphate aldose-ketose-isomerase, EC 5.3.1.8
   D-mannose-6-phosphate <-> D-fructose-6-phosphate  (cytosol)
   Genes: 1423752_._3_._peg_._1035

186. 6-phospho-beta-glucosidase
   H2O + Salicin-6P -> D-glucose-6-phosphate + Saligenin  (cytosol)
   Genes: 1423752_._3_._peg_._1108 or 1423752_._3_._peg_._118 or 1423752_._3_._peg_._1611 or 1423752_._3_._peg_._254 or 1423752_._3_._peg_._304 or 1423752_._3_._peg_._307 or 1423752_._3_._peg_._382 or 1423752_._3_._peg_._432 or 1423752_._3_._peg_._640 or 1423752_._3_._peg_._644 or 1423752_._3_._peg_._726

187. citrate oxaloacetate-lyase (forming acetate from the pro-S carboxymethyl group of citrate), EC 4.1.3.6
   Citrate <-> Acetate + Oxaloacetate  (cytosol)
   Genes: 1423752_._3_._peg_._1299 or 1423752_._3_._peg_._1300 or 1423752_._3_._peg_._1298

188. ATP:erythritol 4-phosphotransferase, EC 2.7.1.27
   ATP + Phycite <-> ADP + D-Erythritol 4-phosphate  (cytosol)
   Genes: 1423752_._3_._peg_._1247

189. rxn04132
   H2O + 5-Hydroxyisourate -> CO2 + H+ + (R)-Allantoin  (cytosol)

190. ATP:protein-L-histidine N(pi)-phosphotransferase, EC 2.7.13.1
   ATP + Protein histidine <-> ADP + H+ + Protein N-pros-phosphohistidine  (cytosol)
   Genes: 1423752_._3_._peg_._1830 or 1423752_._3_._peg_._276 or 1423752_._3_._peg_._678 or 1423752_._3_._peg_._83

191. CDP-diacylglycerol synthetase (n-C18:1), EC 2.7.7.41
   CTP + 1,2-dioctadec-11-enoyl-sn-glycerol 3-phosphate <-> PPi + H+ + CDP-1,2-dioctadec-11-enoylglycerol  (cytosol)
   Genes: 1423752_._3_._peg_._1122

192. rxn06750, EC 2.4.99.8
   CMP-N-acetylneuraminate + GM2 <-> CMP + H+ + GD2  (cytosol)
   Genes: 1423752_._3_._peg_._1262

193. beta-glucosidase (methyl-alpha-D-glucoside), EC 3.2.1.21
   H2O + alpha-Methyl-D-glucoside <-> D-Glucose + Methanol  (cytosol)
   Genes: 1423752_._3_._peg_._1059

194. D-glucose aldose-ketose-isomerase, EC 5.3.1.5
   D-Glucose <-> D-Fructose  (cytosol)
   Genes: 1423752_._3_._peg_._1348 or 1423752_._3_._peg_._1066

195. beta-glucosidase, EC 3.2.1.21
   H2O + beta-Methylglucoside <-> D-Glucose + Methanol  (cytosol)
   Genes: 1423752_._3_._peg_._1059

196. malonate carboxy-lyase (biotin-independent/biotin-dependent), EC 4.1.1.88, 4.1.1.89
   H+ + Malonate -> CO2 + Acetate  (cytosol)
   Genes: 1423752_._3_._peg_._1180 and 1423752_._3_._peg_._1180 and 1423752_._3_._peg_._1181 and 1423752_._3_._peg_._1182

197. CDP-diacylglycerol synthetase (n-C16:0), EC 2.7.7.41
   CTP + 1,2-dihexadecanoyl-sn-glycerol 3-phosphate <-> PPi + H+ + CDP-1,2-dihexadecanoylglycerol  (cytosol)
   Genes: 1423752_._3_._peg_._1122

198. PPTT, EC 2.5.1.-, 2.5.1.33
   Isopentenyldiphosphate + pendp -> PPi + H+ + all-trans-Hexaprenyl diphosphate  (cytosol)
   Genes: 1423752_._3_._peg_._290 or 1423752_._3_._peg_._289

199. trans-hexaprenyltranstransferase, EC 2.5.1.-, 2.5.1.30
   Isopentenyldiphosphate + all-trans-Hexaprenyl diphosphate -> PPi + H+ + all-trans-Heptaprenyl diphosphate  (cytosol)
   Genes: 1423752_._3_._peg_._289 and 1423752_._3_._peg_._290

200. rxn12008, EC 2.5.1.-
   Isopentenyldiphosphate + all-trans-Heptaprenyl diphosphate -> PPi + H+ + Farnesylfarnesylgeraniol  (cytosol)

201. [Protein]-L-serine epimerase, EC 5.1.1.16
   Protein serine <-> [Protein]-D-serine  (cytosol)
   Genes: 1423752_._3_._peg_._581

202. CMP-N-acetylneuraminate:alpha-N-acetylneuraminyl-2,3-beta-D-galactoside alpha-2,8-N-acetylneuraminyltransferase, EC 2.4.99.8
   CMP-N-acetylneuraminate + alpha-N-Acetylneuraminyl-2,3-beta-D-galactosyl-R <-> CMP + H+ + alpha-N-Acetylneuraminyl-2,8-alpha-N-acetylneuraminyl-2,3-beta-D- galactosyl-R  (cytosol)
   Genes: 1423752_._3_._peg_._1262

203. Lysolecithin 2,3-acylmutase, EC 5.4.1.1
   3-Lysolecithin <-> 2-Lysolecithin  (cytosol)
   Genes: 1423752_._3_._peg_._1760 or 1423752_._3_._peg_._56

204. isopentadecanoyl-phosphatidate cytidylyltransferase, EC 2.7.7.41
   CTP + 1,2-diisopentadecanoyl-sn-glycerol 3-phosphate <-> PPi + H+ + CDP-1,2-diisopentadecanoylglycerol  (cytosol)
   Genes: 1423752_._3_._peg_._1122

205. Dihydrolipoamide:NAD+ oxidoreductase, EC 1.8.1.4
   NAD + Dihydrolipoamide <-> NADH + H+ + Lipoamide  (cytosol)
   Genes: 1423752_._3_._peg_._1434

206. 6-phospho-beta-D-glucosyl-(1->4)-D-glucose 6-phosphoglucohydrolase, EC 3.2.1.86
   H2O + cellobiose 6-phoshate -> D-Glucose + D-glucose-6-phosphate  (cytosol)
   Genes: (1423752_._3_._peg_._1108 or 1423752_._3_._peg_._118 or 1423752_._3_._peg_._1611 or 1423752_._3_._peg_._254 or 1423752_._3_._peg_._304 or 1423752_._3_._peg_._307 or 1423752_._3_._peg_._382 or 1423752_._3_._peg_._432 or 1423752_._3_._peg_._640 or 1423752_._3_._peg_._644 or 1423752_._3_._peg_._726) or (1423752_._3_._peg_._1108 or 1423752_._3_._peg_._118 or 1423752_._3_._peg_._1611 or 1423752_._3_._peg_._254 or 1423752_._3_._peg_._304 or 1423752_._3_._peg_._307 or 1423752_._3_._peg_._382 or 1423752_._3_._peg_._432 or 1423752_._3_._peg_._640 or 1423752_._3_._peg_._644 or 1423752_._3_._peg_._726)

207. Undecaprenyl-diphospho-N-acetylmuramoyl-(N-acetylglucosamine)-, EC 6.3.1.2
   ATP + NH3 + Undecaprenyl-diphospho-N-acetylmuramoyl--N-acetylglucosamine-L-ala-D-glu-meso-2-6-diaminopimeloyl-D-ala-D-ala -> ADP + Phosphate + H+ + Undecaprenyl-diphospho-N-acetylmuramoyl-(N-acetylglucosamine)-L-alanyl-D-glutaminyl-meso-2,6-diaminopimeloyl-D-alanyl-D-alanine  (cytosol)
   Genes: 1423752_._3_._peg_._1795

208. adenylate kinase (Inorganic triphosphate)
   AMP + Triphosphate <-> ADP + PPi  (cytosol)
   Genes: 1423752_._3_._peg_._448

209. rxn04133
   H2O + 5-Hydroxyisourate -> CO2 + H+ + Allantoin  (cytosol)

210. hydrogen peroxide reductase (thioredoxin), EC 1.11.1.-
   H2O2 + trdrd -> 2 H2O + trdox  (cytosol)
   Genes: Thioredoxin or Thioredoxin

211. CDP-diacylglycerol synthetase (n-C14:0), EC 2.7.7.41
   CTP + 1,2-ditetradecanoyl-sn-glycerol 3-phosphate <-> PPi + H+ + CDP-1,2-ditetradecanoylglycerol  (cytosol)
   Genes: 1423752_._3_._peg_._1122

212. Lysophospholipase L2 (2-acylglycerophosphoethanolamine, n-C18:0), EC 3.1.1.5
   H+ + Glycerophosphoethanolamine + ocdca -> H2O + 2-Acyl-sn-glycero-3-phosphoethanolamine (n-C18:0)  (cytosol)

213. Phospholipase A1 (phosphatidylethanolamine, n-C18:0) (periplasm), EC 3.1.1.32
   H+ + ocdca + 2-Acyl-sn-glycero-3-phosphoethanolamine (n-C18:0) -> H2O + phosphatidylethanolamine dioctadecanoyl  (cytosol)

214. Adenosine 3',5'-bisphosphate 3'-phosphohydrolase, EC 3.1.3.7
   H2O + Adenosine 3-5-bisphosphate -> Phosphate + AMP  (cytosol)

215. CDP-glycerol:poly(glycerophosphate) glycerophosphotransferase, EC 2.7.8.12
   45 CDPglycerol + N-Acetyl-beta-D-mannosaminyl-1,4-N-acetyl-D- glucosaminyldiphosphoundecaprenol -> 45 CMP + 45 H+ + Prenol-45n teichoic acid  (cytosol)

216. D-alanine-poly(phosphoribitol) ligase, EC 6.1.1.13
   45 ATP + 45 D-Alanine + Prenol-45n teichoic acid -> 45 PPi + 45 AMP + 90 H+ + Prenol-45n teichoic acid-alanine substituted  (cytosol)

217. Poly(glycerol-phosphate) alpha-glucosyltransferase, EC 2.4.1.52
   45 UDP-glucose + Prenol-45n teichoic acid -> 45 UDP + Prenol-45n teichoic acid-glucose substituted  (cytosol)

218. TECA4S
   H2O + 30 UDP-glucose + 30 UDP-N-acetyl-D-galactosamine -> 30 UDP + 30 H+ + 30 UMP + tcam  (cytosol)

219. 2-octaprenyl-6-methoxyphenol hydroxylase
   O2 + 2-Octaprenyl-6-methoxyphenol -> H2O + 2-Octaprenyl-6-methoxy-1,4-benzoquinone  (cytosol)

220. 2-octaprenylphenol hydroxylase
   O2 + 2 2-Octaprenylphenol -> 2 2-Octaprenyl-6-hydroxyphenol  (cytosol)

221. Lysophospholipase L1 (2-acylglycerophosphoglycerol, n-C18:0) (periplasm), EC 3.1.1.5
   H+ + ocdca + Glycerophosphoglycerol -> H2O + 1-Acyl-sn-glycero-3-phosphoglycerol octadecanoyl  (cytosol)

222. Phospholipase A2 (phosphatidylglycerol, n-C18:0) (periplasm), EC 3.1.1.4
   H+ + ocdca + 1-Acyl-sn-glycero-3-phosphoglycerol octadecanoyl -> H2O + Phosphatidylglycerol dioctadecanoyl  (cytosol)

223. stearoyl-cardiolipin synthase
   2 Phosphatidylglycerol dioctadecanoyl -> Glycerol + Stearoylcardiolipin (B. subtilis)  (cytosol)

224. NADH dehydrogenase (menaquinone-8 & 0 protons), EC 1.6.5.3
   NADH + H+ + Menaquinone 8 -> NAD + Menaquinol 8  (cytosol)
   Genes: 1423752_._3_._peg_._302

225. L-Lactate dehydrogenase (menaquinone), EC 1.1.2.3
   L-Lactate + Menaquinone 8 -> Pyruvate + Menaquinol 8  (cytosol)
   Genes: 1423752_._3_._peg_._187

226. S-adenosylmethione:2-demethylmenaquinone methyltransferase
   S-Adenosyl-L-methionine + 2-Demethylmenaquinone 8 -> S-Adenosyl-homocysteine + H+ + Menaquinone 8  (cytosol)

227. S-adenosylmethione:2-demthylmenaquinone methyltransferase (menaquinone 7)
   S-Adenosyl-homocysteine + H+ + Menaquinone 7 -> S-Adenosyl-L-methionine + 2dmmq7  (cytosol)

228. 1,4-dihydroxy-2-naphthoate octaprenyltransferase
   NADH + CO2 + PPi + H+ + 2dmmq7 -> NAD + 1-4-Dihydroxy-2-naphthoate + all-trans-Heptaprenyl diphosphate  (cytosol)